Phenylalanine, tyrosine and tryptophan biosynthesis in Saccharomyces cerevisiae S288C
Subsystem of The Consensus Genome-Scale Metabolic Model of Yeast (SysBioChalmers/overflow), a genome-scale metabolic model of Saccharomyces cerevisiae S288C. It holds 26 reactions and 14 genes.

1. 2-deoxy-D-arabino-heptulosonate 7-phosphate synthetase (r_0020_EXP_1), EC 2.5.1.54
   0.0935109 prot_P14843 [cytoplasm] + D-erythrose 4-phosphate [mitochondrion] + H2O [mitochondrion] + phosphoenolpyruvate [mitochondrion] => 7-phospho-2-dehydro-3-deoxy-D-arabino-heptonic acid [mitochondrion] + phosphate [mitochondrion]
   Genes: ARO3
   KEGG R01826; MetaNetX MNXR97218

2. 2-deoxy-D-arabino-heptulosonate 7-phosphate synthetase (r_0020_EXP_2), EC 2.5.1.54
   0.0905032 prot_P32449 [cytoplasm] + D-erythrose 4-phosphate [mitochondrion] + H2O [mitochondrion] + phosphoenolpyruvate [mitochondrion] => 7-phospho-2-dehydro-3-deoxy-D-arabino-heptonic acid [mitochondrion] + phosphate [mitochondrion]
   Genes: ARO4
   KEGG R01826; MetaNetX MNXR97218

3. 3-deoxy-D-arabino-heptulosonate 7-phosphate synthetase (r_0042_EXP_1), EC 2.5.1.54
   0.0905032 prot_P32449 + D-erythrose 4-phosphate + H2O + phosphoenolpyruvate => 7-phospho-2-dehydro-3-deoxy-D-arabino-heptonic acid + phosphate  (cytoplasm)
   Genes: ARO4
   Evidence: PMID 2880280
   KEGG R01826; MetaNetX MNXR97218

4. 3-dehydroquinate synthase (r_0040), EC 1.1.1.25, 2.5.1.19, 2.7.1.71, 4.2.1.10, 4.2.3.4
   0.156591 prot_P08566 + 7-phospho-2-dehydro-3-deoxy-D-arabino-heptonic acid => 3-dehydroquinate + phosphate  (cytoplasm)
   Genes: ARO1
   Evidence: PMID 6355828
   KEGG R03083; MetaNetX MNXR97447

5. 3-dehydroquinate dehydratase (r_0039), EC 1.1.1.25, 2.5.1.19, 2.7.1.71, 4.2.1.10, 4.2.3.4
   0.156591 prot_P08566 + 3-dehydroquinate => 3-dehydroshikimate + H2O  (cytoplasm)
   Genes: ARO1
   KEGG R03084; MetaNetX MNXR97449

6. shikimate dehydrogenase (r_0996), EC 1.1.1.25, 2.5.1.19, 2.7.1.71, 4.2.1.10, 4.2.3.4
   0.124789 prot_P08566 + 3-dehydroshikimate + H+ + NADPH => NADP(+) + shikimate  (cytoplasm)
   Genes: ARO1
   Evidence: PMID 6355828
   KEGG R02413; MetaNetX MNXR104378

7. shikimate kinase (r_0997), EC 1.1.1.25, 2.5.1.19, 2.7.1.71, 4.2.1.10, 4.2.3.4
   0.164553 prot_P08566 + ATP + shikimate => 3-phosphoshikimic acid + ADP + H+  (cytoplasm)
   Genes: ARO1
   Evidence: PMID 6355828
   KEGG R02412; MetaNetX MNXR104379

8. 3-phosphoshikimate 1-carboxyvinyltransferase (r_0065), EC 1.1.1.25, 2.5.1.19, 2.7.1.71, 4.2.1.10, 4.2.3.4
   1.44473 prot_P08566 + 3-phosphoshikimic acid + phosphoenolpyruvate => 5-O-(1-carboxyvinyl)-3-phosphoshikimic acid + phosphate  (cytoplasm)
   Genes: ARO1
   Evidence: PMID 6355828
   KEGG R03460; MetaNetX MNXR103226

9. chorismate synthase (r_0279), EC 4.2.3.5
   0.333644 prot_P28777 + 5-O-(1-carboxyvinyl)-3-phosphoshikimic acid => chorismate + phosphate  (cytoplasm)
   Genes: ARO2
   Evidence: PMID 8971708
   KEGG R01714; MetaNetX MNXR96709

10. anthranilate synthase (r_0203), EC 4.1.3.27
   0.114267 prot_P00899 + 0.107667 prot_P00937 + chorismate + L-glutamine => anthranilate + H+ + L-glutamate + pyruvate  (cytoplasm)
   Genes: TRP2 and TRP3
   Evidence: PMID 8001582
   KEGG R00986; MetaNetX MNXR95843

11. anthranilate phosphoribosyltransferase (r_0202), EC 2.4.2.18
   2.85704 prot_P07285 + anthranilate + PRPP => diphosphate + N-(5-phospho-beta-D-ribosyl)anthranilate  (cytoplasm)
   Genes: TRP4
   KEGG R01073; MetaNetX MNXR95842

12. phosphoribosylanthranilate isomerase (r_0913), EC 5.3.1.24
   0.0971981 prot_P00912 + N-(5-phospho-beta-D-ribosyl)anthranilate => 1-(2-carboxyphenylamino)-1-deoxy-D-ribulose 5-phosphate  (cytoplasm)
   Genes: TRP1
   Evidence: PMID 348687
   KEGG R03509; MetaNetX MNXR103156

13. indole-3-glycerol-phosphate synthase (r_0566), EC 4.1.1.48, 4.1.3.27
   1.55026 prot_P00937 + 1-(2-carboxyphenylamino)-1-deoxy-D-ribulose 5-phosphate + H+ => 1-C-(indol-3-yl)glycerol 3-phosphate + carbon dioxide + H2O  (cytoplasm)
   Genes: TRP3
   Evidence: PMID 6323449
   KEGG R03508; MetaNetX MNXR100814

14. tryptophan synthase (indoleglycerol phosphate) (r_1055), EC 4.2.1.20
   0.431686 prot_P00931 + 1-C-(indol-3-yl)glycerol 3-phosphate + L-serine => glyceraldehyde 3-phosphate + H2O + L-tryptophan  (cytoplasm)
   Genes: TRP5
   Evidence: PMID 6342605
   MetaNetX MNXR132685

15. tryptophan transaminase (r_1056), EC 2.6.1.39, 2.6.1.57
   1.2484 prot_P53090 + 2-oxoglutarate + L-tryptophan => indole-3-pyruvate + L-glutamate  (cytoplasm)
   Genes: ARO8
   Evidence: PMID 9491082, 9491083
   KEGG R00684; MetaNetX MNXR104947

16. phenylalanine transaminase (reversible) (r_0851_REV), EC 2.6.1.39, 2.6.1.57
   0.550322 prot_P53090 + keto-phenylpyruvate + L-glutamate => 2-oxoglutarate + L-phenylalanine  (cytoplasm)
   Genes: ARO8
   Evidence: PMID 9491082, 9491083
   KEGG R00694; MetaNetX MNXR126234
   Note: MetaNetX ID curated (PR #220)

17. phenylalanine transaminase (r_0851), EC 2.6.1.39, 2.6.1.57
   1.88012 prot_P53090 + 2-oxoglutarate + L-phenylalanine => keto-phenylpyruvate + L-glutamate  (cytoplasm)
   Genes: ARO8
   Evidence: PMID 9491082, 9491083
   KEGG R00694; MetaNetX MNXR126234
   Note: MetaNetX ID curated (PR #220)

18. phenylalanine transaminase (reversible) (r_2117_REV), EC 2.6.1.58, 2.6.1.7
   0.010557 prot_P38840 + keto-phenylpyruvate + L-alanine => L-phenylalanine + pyruvate  (cytoplasm)
   Genes: ARO9
   Evidence: PMID 9491082, 9491083
   KEGG R00692; MetaNetX MNXR125716
   Note: MetaNetX ID curated (PR #220) | KEGG ID curated (PR #220)

19. phenylalanine transaminase (r_2117), EC 2.6.1.58, 2.6.1.7
   0.057448 prot_P38840 + L-phenylalanine + pyruvate => keto-phenylpyruvate + L-alanine  (cytoplasm)
   Genes: ARO9
   Evidence: PMID 9491082, 9491083
   KEGG R00692; MetaNetX MNXR125716
   Note: MetaNetX ID curated (PR #220) | KEGG ID curated (PR #220)

20. tryptophan transaminase (r_2118), EC 2.6.1.57, 2.6.1.7
   0.057448 prot_P38840 + keto-phenylpyruvate + L-tryptophan => indole-3-pyruvate + L-phenylalanine  (cytoplasm)
   Genes: ARO9
   Evidence: PMID 9491082, 9491083
   KEGG R00684; MetaNetX MNXR104947

21. tyrosine transaminase (r_2119), EC 2.6.1.57, 2.6.1.7
   0.010557 prot_P38840 + 3-(4-hydroxyphenyl)pyruvate + L-alanine => L-tyrosine + pyruvate  (cytoplasm)
   Genes: ARO9
   Evidence: PMID 9491082, 9491083
   KEGG R00734; MetaNetX MNXR105000

22. tyrosine transaminase (reversible) (r_2119_REV), EC 2.6.1.57, 2.6.1.7
   0.116962 prot_P38840 + L-tyrosine + pyruvate => 3-(4-hydroxyphenyl)pyruvate + L-alanine  (cytoplasm)
   Genes: ARO9
   Evidence: PMID 9491082, 9491083
   KEGG R00734; MetaNetX MNXR105000

23. chorismate mutase (r_0278), EC 5.4.99.5
   0.0228894 prot_P32178 + chorismate => prephenate  (cytoplasm)
   Genes: ARO7
   Evidence: PMID 3027508
   KEGG R01715; MetaNetX MNXR96708

24. prephenate dehydratase (r_0938), EC 4.2.1.51
   0.0129347 prot_P32452 + H+ + prephenate => carbon dioxide + H2O + keto-phenylpyruvate  (cytoplasm)
   Genes: PHA2
   Evidence: PMID 7502583
   KEGG R01373; MetaNetX MNXR126086
   Note: MetaNetX ID curated (PR #220)

25. prephenate dehydrogenase (NADP) (r_0939), EC 1.3.1.13
   0.537843 prot_P20049 + NAD + prephenate => 3-(4-hydroxyphenyl)pyruvate + carbon dioxide + NADH  (cytoplasm)
   Genes: TYR1
   Evidence: PMID 2697638
   KEGG R01730; MetaNetX MNXR103122

26. 3-deoxy-D-arabino-heptulosonate 7-phosphate synthetase (r_0042_EXP_2), EC 2.5.1.54
   0.0935109 prot_P14843 + D-erythrose 4-phosphate + H2O + phosphoenolpyruvate => 7-phospho-2-dehydro-3-deoxy-D-arabino-heptonic acid + phosphate  (cytoplasm)
   Genes: ARO3
   Evidence: PMID 2880280
   KEGG R01826; MetaNetX MNXR97218

Genes: ARO3, ARO4, ARO1, TRP4, TRP2, TRP3, ARO7, ARO2, ARO8, TRP1, PHA2, TYR1, TRP5, ARO9